Ether lipid metabolism - Escherichia coli K-12 MG1655
KEGG pathway eco00565
Organism: Escherichia coli K-12 MG1655 (Prokaryotes > Bacteria > Enterobacteria > Escherichia)
Class: Metabolism > Lipid metabolism

Reactions:
  O-1-Alk-1-enyl-2-acyl-sn-glycero-3-phosphoethanolamine => 1-(1-Alkenyl)-sn-glycero-3-phosphoethanolamine. O-1-Alk-1-enyl-2-acyl-sn-glycero-3-phosphoethanolamine + H2O <=> 1-(1-Alkenyl)-sn-glycero-3-phosphoethanolamine + Carboxylate (R07379, EC 3.1.1.4). Catalysed by phospholipase A1/A2: pldA (b3821).
  1-Radyl-2-acyl-sn-glycero-3-phosphocholine => 1-Organyl-2-lyso-sn-glycero-3-phosphocholine. 1-Radyl-2-acyl-sn-glycero-3-phosphocholine + H2O <=> 1-Organyl-2-lyso-sn-glycero-3-phosphocholine + Carboxylate (R07387, EC 3.1.1.4). Catalysed by phospholipase A1/A2: pldA.

Compounds on the reference map, across all species:
sn-Glycero-3-phosphocholine; Plasmenylcholine; sn-Glycero-3-phosphoethanolamine; 2-Acetyl-1-alkyl-sn-glycero-3-phosphate; 1-Alkyl-sn-glycerol; 1-Alkyl-2-acylglycerol; Acylglycerone phosphate; 1-Alkenyl-2-acylglycerol; O-Alkylglycerone phosphate; 1-Alkyl-2-acetyl-sn-glycerol; 1-Alkyl-sn-glycero-3-phosphate; 1-Organyl-2-lyso-sn-glycero-3-phosphocholine; 1-O-Alkyl-2-acetyl-3-acyl-sn-glycerol; 1-Alkyl-2-acylglycerophosphoethanolamine; 1-(1-Alkenyl)-sn-glycero-3-phosphocholine; 2-Acetyl-1-alkyl-sn-glycero-3-phosphocholine; 1-(1-Alkenyl)-sn-glycero-3-phosphoethanolamine; O-1-Alk-1-enyl-2-acyl-sn-glycero-3-phosphoethanolamine; 1-Radyl-2-acyl-sn-glycero-3-phosphocholine; 2-Acyl-1-alkyl-sn-glycero-3-phosphate; 1-(1-Alkenyl)-sn-glycerol; 1-(1-Alkenyl)-sn-glycero-3-phosphate; 2-Acyl-1-(1-alkenyl)-sn-glycero-3-phosphate; Seminolipid; Galactosyl-1-alkyl-2-acylglycerol

Related pathways:
  Glycerophospholipid metabolism

References:
  Nagan N and Zoeller RA. Plasmalogens: biosynthesis and functions. Prog Lipid Res 40:199-229 (2001) doi:10.1016/S0163-7827(01)00003-0
  Montrucchio G et al. Role of platelet-activating factor in cardiovascular pathophysiology. Physiol Rev 80:1669-99 (2000) doi:10.1152/physrev.2000.80.4.1669
  Sakagami H et al. Biochemical and molecular characterization of a novel choline-specific glycerophosphodiester phosphodiesterase belonging to the nucleotide pyrophosphatase/phosphodiesterase family. J Biol Chem 280:23084-93 (2005) doi:10.1074/jbc.M413438200
